# Styrene degradation - Mycobacterium avium subsp. paratuberculosis K-10
KEGG pathway mpa00643
Organism: Mycobacterium avium subsp. paratuberculosis K-10 (Prokaryotes > Bacteria > Actinomycetota > Mycobacterium)
Projected from a reference pathway through KEGG orthologs, so not all of it need apply to this organism.
Class: Metabolism > Xenobiotics biodegradation and metabolism

Reactions:
  Homogentisate => 4-Maleylacetoacetate. Homogentisate + Oxygen <=> 4-Maleylacetoacetate (R02519, EC 1.13.11.5). Catalysed by homogentisate 1,2-dioxygenase: MAP_3191.
  Acrylamide => Acrylic acid. Acrylic acid + Ammonia <=> Acrylamide + H2O (R05551, EC 3.5.1.4). Catalysed by amidase: MAP_0581c, amiA2 (MAP_2143), amiB2 (MAP_2509c), amiC (MAP_2954c).
  Phenylacetaldehyde => Phenylacetic acid. Phenylacetaldehyde + NAD+ + H2O <=> Phenylacetic acid + NADH + H+ (R02536, EC 1.2.1.39). Catalysed by phenylacetaldehyde dehydrogenase: MAP_2084.
  2-Phenylacetamide => Phenylacetic acid. 2-Phenylacetamide + H2O <=> Phenylacetic acid + Ammonia (R02540, EC 3.5.1.4). Catalysed by amidase: MAP_0581c, amiA2, amiB2, amiC.
